Pathway: Microbial metabolism in diverse environments - Candidatus Fermentimicrarchaeum limneticum
KEGG pathway flt01120
Organism: Candidatus Fermentimicrarchaeum limneticum (Prokaryotes > Archaea > Microcaldota > Fermentimicrarchaeum)
Projected from a reference pathway through KEGG orthologs, so not all of it need apply to this organism.
Class: Pathway map

## Pentose phosphate pathway, non-oxidative phase, fructose-6P => ribose-5P (module M00007, complete in this genome)
Step 1: D-Fructose 6-phosphate + D-Glyceraldehyde 3-phosphate <=> D-Erythrose 4-phosphate + D-Xylulose 5-phosphate (R01067, EC 2.2.1.1). Catalysed by transketolase: Sv326_1044, Sv326_1045.
Step 2: D-Erythrose 4-phosphate + D-Fructose 6-phosphate <=> Sedoheptulose 7-phosphate + D-Glyceraldehyde 3-phosphate. Sedoheptulose 7-phosphate + D-Glyceraldehyde 3-phosphate <=> D-Erythrose 4-phosphate + D-Fructose 6-phosphate (R08575, EC 2.2.1.2). Catalysed by transaldolase: Sv326_1046.
Step 3: Sedoheptulose 7-phosphate + D-Glyceraldehyde 3-phosphate <=> D-Ribose 5-phosphate + D-Xylulose 5-phosphate (R01641, EC 2.2.1.1). Catalysed by transketolase: Sv326_1044, Sv326_1045.
Step 4: D-Xylulose 5-phosphate <=> D-Ribulose 5-phosphate. D-Ribulose 5-phosphate <=> D-Xylulose 5-phosphate (R01529, EC 5.1.3.1). Catalysed by ribulose-phosphate 3-epimerase: Sv326_1043.
Step 5: D-Ribulose 5-phosphate <=> D-Ribose 5-phosphate. Reaction R01056. No gene is listed for this step.

## Pentose phosphate pathway, archaea, fructose-6P => ribose-5P (module M00580, complete in this genome)
Step 1: D-Fructose 6-phosphate <=> D-arabino-Hex-3-ulose 6-phosphate. D-arabino-Hex-3-ulose 6-phosphate <=> D-Fructose 6-phosphate (R05339, EC 5.3.1.27). Catalysed by 6-phospho-3-hexuloisomerase: Sv326_1041.
Step 2: D-arabino-Hex-3-ulose 6-phosphate <=> D-Ribulose 5-phosphate. D-Ribulose 5-phosphate + Formaldehyde <=> D-arabino-Hex-3-ulose 6-phosphate (R05338, EC 4.1.2.43). Catalysed by bifunctional enzyme Fae/Hps: Sv326_0214, Sv326_0884.
Step 3: D-Ribulose 5-phosphate <=> D-Ribose 5-phosphate. Reaction R01056. No gene is listed for this step.

## Reductive pentose phosphate cycle (Calvin cycle) (module M00165, partly present)
Step 1: CO2 + D-Ribulose 1,5-bisphosphate <=> 3-Phospho-D-glycerate. D-Ribulose 1,5-bisphosphate + CO2 + H2O <=> 2 3-Phospho-D-glycerate (R00024, EC 4.1.1.39). Catalysed by ribulose-bisphosphate carboxylase large chain: Sv326_1022.
Step 2: 3-Phospho-D-glycerate <=> 3-Phospho-D-glyceroyl phosphate. ATP + 3-Phospho-D-glycerate <=> ADP + 3-Phospho-D-glyceroyl phosphate (R01512, EC 2.7.2.3). Catalysed by phosphoglycerate kinase: Sv326_0300.
Step 3: 3-Phospho-D-glyceroyl phosphate <=> D-Glyceraldehyde 3-phosphate. D-Glyceraldehyde 3-phosphate + Orthophosphate + NAD+ <=> 3-Phospho-D-glyceroyl phosphate + NADH + H+ (R01061, EC 1.2.1.59). Catalysed by glyceraldehyde-3-phosphate dehydrogenase (NAD(P)+) (phosphorylating): Sv326_0301. Alternatively: D-Glyceraldehyde 3-phosphate + Orthophosphate + NADP+ <=> 3-Phospho-D-glyceroyl phosphate + NADPH + H+ (R01063, EC 1.2.1.59). Catalysed by glyceraldehyde-3-phosphate dehydrogenase (NAD(P)+) (phosphorylating): Sv326_0301.
Step 4: D-Glyceraldehyde 3-phosphate <=> Glycerone phosphate (R01015, EC 5.3.1.1). Catalysed by triosephosphate isomerase (TIM): Sv326_0290.
Step 5: D-Glyceraldehyde 3-phosphate + Glycerone phosphate <=> D-Fructose 1,6-bisphosphate. D-Fructose 1,6-bisphosphate <=> Glycerone phosphate + D-Glyceraldehyde 3-phosphate (R01068, EC 4.1.2.13). Catalysed by fructose 1,6-bisphosphate aldolase/phosphatase: Sv326_0575.
Step 6: D-Fructose 1,6-bisphosphate <=> D-Fructose 6-phosphate. D-Fructose 1,6-bisphosphate + H2O <=> D-Fructose 6-phosphate + Orthophosphate (R00762, EC 3.1.3.11). Catalysed by fructose 1,6-bisphosphate aldolase/phosphatase: Sv326_0575.
Step 7: D-Fructose 6-phosphate + D-Glyceraldehyde 3-phosphate <=> D-Erythrose 4-phosphate + D-Xylulose 5-phosphate. Reaction R01067 (Sv326_1044, Sv326_1045), as in step 1 of module M00007.
Step 8: D-Erythrose 4-phosphate + Glycerone phosphate <=> Sedoheptulose 1,7-bisphosphate. Reaction R01829. No gene is listed for this step.
Step 9: From the product of step 7: D-Erythrose 4-phosphate + D-Fructose 6-phosphate <=> Sedoheptulose 7-phosphate + D-Glyceraldehyde 3-phosphate. Reaction R08575 (Sv326_1046), as in step 2 of module M00007.
Step 10: From the product of step 8: Sedoheptulose 1,7-bisphosphate <=> Sedoheptulose 7-phosphate. Reaction R01845. No gene is listed for this step.
Step 11: Sedoheptulose 7-phosphate + D-Glyceraldehyde 3-phosphate <=> D-Ribose 5-phosphate + D-Xylulose 5-phosphate. Reaction R01641 (Sv326_1044, Sv326_1045), as in step 3 of module M00007.
Step 12: D-Ribose 5-phosphate <=> D-Ribulose 5-phosphate. Reaction R01056. No gene is listed for this step.
Step 13: From the product of step 11: D-Xylulose 5-phosphate <=> D-Ribulose 5-phosphate. Reaction R01529 (Sv326_1043), as in step 4 of module M00007.
Step 14: D-Ribulose 5-phosphate <=> D-Ribulose 1,5-bisphosphate. Reaction R01523. No gene is listed for this step.

## Pentose phosphate pathway (Pentose phosphate cycle) (module M00004, partly present)
Step 1: beta-D-Glucose 6-phosphate <=> D-Glucono-1,5-lactone 6-phosphate. Reaction R02736 or R10907. No gene is listed for this step.
Step 2: D-Glucono-1,5-lactone 6-phosphate <=> 6-Phospho-D-gluconate. Reaction R02035. No gene is listed for this step.
Step 3: 6-Phospho-D-gluconate <=> D-Ribulose 5-phosphate. Reaction R01528 or R10221. No gene is listed for this step.
Step 4: D-Ribulose 5-phosphate <=> D-Xylulose 5-phosphate. Reaction R01529 (Sv326_1043), as in step 4 of module M00007.
Step 5: From the product of step 3: D-Ribulose 5-phosphate <=> D-Ribose 5-phosphate. Reaction R01056. No gene is listed for this step.
Step 6: D-Ribose 5-phosphate + D-Xylulose 5-phosphate <=> Sedoheptulose 7-phosphate + D-Glyceraldehyde 3-phosphate. Reaction R01641 (Sv326_1044, Sv326_1045), as in step 3 of module M00007.
Step 7: Sedoheptulose 7-phosphate + D-Glyceraldehyde 3-phosphate <=> D-Erythrose 4-phosphate + D-Fructose 6-phosphate. Reaction R08575 (Sv326_1046), as in step 2 of module M00007.
Step 8: D-Erythrose 4-phosphate + D-Xylulose 5-phosphate <=> D-Fructose 6-phosphate + D-Glyceraldehyde 3-phosphate. Reaction R01067 (Sv326_1044, Sv326_1045), as in step 1 of module M00007.
Step 9: D-Fructose 6-phosphate <=> alpha-D-Glucose 6-phosphate. alpha-D-Glucose 6-phosphate <=> D-Fructose 6-phosphate (R13199, EC 5.3.1.9). Catalysed by glucose-6-phosphate isomerase, archaeal: Sv326_0571.
Step 10: alpha-D-Glucose 6-phosphate <=> beta-D-Glucose 6-phosphate (R02739, EC 5.3.1.9). Catalysed by glucose-6-phosphate isomerase, archaeal: Sv326_0571.

## Further reactions
* Acetoacetyl-CoA <=> Acetyl-CoA. 2 Acetyl-CoA <=> CoA + Acetoacetyl-CoA (R00238, EC 2.3.1.9). Catalysed by acetyl-CoA C-acetyltransferase: Sv326_0137.
* Acetyl-CoA <=> Pyruvate. 2 Reduced ferredoxin + Acetyl-CoA + CO2 + 2 H+ <=> 2 Oxidized ferredoxin + Pyruvate + CoA (R01196, EC 1.2.7.1). Catalysed by pyruvate ferredoxin oxidoreductase alpha subunit: Sv326_0314; pyruvate ferredoxin oxidoreductase beta subunit: Sv326_0315; pyruvate ferredoxin oxidoreductase delta subunit: Sv326_0313; 2-oxoisovalerate/pyruvate ferredoxin oxidoreductase gamma subunit: Sv326_0312.
* Pyruvate <=> Phosphoenolpyruvate. ATP + Pyruvate + H2O <=> AMP + Phosphoenolpyruvate + Orthophosphate (R00199, EC 2.7.9.2). Catalysed by pyruvate, water dikinase: Sv326_0101.
* 2-Oxoglutarate <=> L-Glutamate. L-Glutamate + NADP+ + H2O <=> 2-Oxoglutarate + Ammonia + NADPH + H+ (R00248, EC 1.4.1.3). Catalysed by glutamate dehydrogenase (NAD(P)+): Sv326_1037.
* Glycine <=> L-Serine. 5,10-Methylenetetrahydrofolate + Glycine + H2O <=> Tetrahydrofolate + L-Serine (R00945, EC 2.1.2.1). Catalysed by glycine hydroxymethyltransferase: Sv326_1123.
* D-Glycerate <=> 2-Phospho-D-glycerate. D-Glycerate + ATP <=> 2-Phospho-D-glycerate + ADP (R08572, EC 2.7.1.165). Catalysed by glycerate 2-kinase: Sv326_0478.
* 2-Phospho-D-glycerate <=> Phosphoenolpyruvate. 2-Phospho-D-glycerate <=> Phosphoenolpyruvate + H2O (R00658, EC 4.2.1.11). Catalysed by enolase 1/2/3: Sv326_0753.
* Acetate <=> Acetyl-CoA. ATP + Acetate + CoA <=> AMP + Diphosphate + Acetyl-CoA (R00235, EC 6.2.1.1). Catalysed by acetyl-CoA synthetase: Sv326_0124.
* 10-Formyltetrahydrofolate <=> 5,10-Methenyltetrahydrofolate. 5,10-Methenyltetrahydrofolate + H2O <=> 10-Formyltetrahydrofolate + H+ (R01655, EC 3.5.4.9). Catalysed by methylenetetrahydrofolate dehydrogenase (NADP+) / methenyltetrahydrofolate cyclohydrolase: Sv326_1124.
* 5,10-Methenyltetrahydrofolate <=> 5,10-Methylenetetrahydrofolate. 5,10-Methylenetetrahydrofolate + NADP+ <=> 5,10-Methenyltetrahydrofolate + NADPH (R01220, EC 1.5.1.5). Catalysed by methylenetetrahydrofolate dehydrogenase (NADP+) / methenyltetrahydrofolate cyclohydrolase: Sv326_1124.
* Acetate <=> Acetyl-CoA. ATP + Acetate + CoA <=> ADP + Acetyl-CoA + Orthophosphate (R00229, EC 6.2.1.13). Catalysed by acetate---CoA ligase (ADP-forming) subunit alpha: Sv326_0125; acetate---CoA ligase (ADP-forming) subunit beta: Sv326_0126.
* L-Glutamate <=> 2-Oxoglutarate. L-Glutamate + NAD+ + H2O <=> 2-Oxoglutarate + Ammonia + NADH + H+ (R00243, EC 1.4.1.3). Catalysed by glutamate dehydrogenase (NAD(P)+): Sv326_1037.
* L-Glutamate <=> L-Glutamyl-tRNA(Glu). tRNA(Glu) + L-Glutamate + ATP <=> L-Glutamyl-tRNA(Glu) + Diphosphate + AMP (R05578, EC 6.1.1.17). Catalysed by glutamyl-tRNA synthetase: Sv326_0074.
* D-Fructose 6-phosphate <=> D-Fructose 1,6-bisphosphate. ADP + D-Fructose 6-phosphate <=> AMP + D-Fructose 1,6-bisphosphate (R05805, EC 2.7.1.146). Catalysed by ADP-dependent phosphofructokinase/glucokinase: Sv326_0933.
* D-Ribose 5-phosphate <=> 5-Phospho-alpha-D-ribose 1-diphosphate. ATP + D-Ribose 5-phosphate <=> AMP + 5-Phospho-alpha-D-ribose 1-diphosphate (R01049, EC 2.7.6.1). Catalysed by ribose-phosphate pyrophosphokinase: Sv326_1042, Sv326_1047.
* L-Serine <=> 5,10-Methylenetetrahydromethanopterin. L-Serine + 5,6,7,8-Tetrahydromethanopterin <=> 5,10-Methylenetetrahydromethanopterin + Glycine + H2O (R09099, EC 2.1.2.1). Catalysed by glycine hydroxymethyltransferase: Sv326_1123.
* 2-Phospho-D-glycerate <=> 3-Phospho-D-glycerate (R01518, EC 5.4.2.12). Catalysed by 2,3-bisphosphoglycerate-independent phosphoglycerate mutase: Sv326_0631.
* alpha-D-Glucose 6-phosphate <=> beta-D-Fructose 6-phosphate (R02740, EC 5.3.1.9). Catalysed by glucose-6-phosphate isomerase, archaeal: Sv326_0571.
* 4-Hydroxybenzoate <=> Phenol. 4-Hydroxybenzoate <=> Phenol + CO2 (R01238, EC 4.1.1.61). Catalysed by flavin prenyltransferase: Sv326_0056.
* Formaldehyde <=> 5,10-Methylenetetrahydromethanopterin. 5,6,7,8-Tetrahydromethanopterin + Formaldehyde <=> 5,10-Methylenetetrahydromethanopterin + H2O (R08058, EC 4.2.1.147). Catalysed by bifunctional enzyme Fae/Hps: Sv326_0214, Sv326_0884.
* 3'-Phosphoadenylyl sulfate <=> Adenylyl sulfate. 3'-Phosphoadenylyl sulfate + H2O <=> Adenylyl sulfate + Orthophosphate (R00508, EC 3.1.3.7). Catalysed by bifunctional oligoribonuclease and PAP phosphatase NrnA: Sv326_0119.
* Carbamoyl phosphate <=> Ammonia + CO2. ATP + Ammonia + HCO3- <=> ADP + Carbamoyl phosphate + H2O (R00150, EC 2.7.2.2). Catalysed by carbamate kinase: Sv326_0236.
* UDP-glucose <=> UDP-glucuronate. UDP-glucose + H2O + 2 NAD+ <=> UDP-glucuronate + 2 NADH + 2 H+ (R00286, EC 1.1.1.22). Catalysed by UDPglucose 6-dehydrogenase: Sv326_1279.
* D-Fructose 1-phosphate <=> Glycerone phosphate. D-Fructose 1-phosphate <=> Glycerone phosphate + D-Glyceraldehyde (R02568, EC 4.1.2.13). Catalysed by fructose 1,6-bisphosphate aldolase/phosphatase: Sv326_0575.
* beta-D-Glucose <=> beta-D-Glucose 6-phosphate. beta-D-Glucose + ADP <=> beta-D-Glucose 6-phosphate + AMP (R09086, EC 2.7.1.147). Catalysed by ADP-dependent phosphofructokinase/glucokinase: Sv326_0933.
* alpha-D-Glucose <=> alpha-D-Glucose 6-phosphate. alpha-D-Glucose + ADP <=> alpha-D-Glucose 6-phosphate + AMP (R09085, EC 2.7.1.147). Catalysed by ADP-dependent phosphofructokinase/glucokinase: Sv326_0933.
* D-Glucose 1-phosphate <=> alpha-D-Glucose 6-phosphate (R00959, EC 5.4.2.2). Catalysed by phosphomannomutase / phosphoglucomutase: Sv326_1152.
* Benzoyl phosphate <=> Benzoate. Benzoyl phosphate + H2O <=> Benzoate + Orthophosphate (R01421, EC 3.6.1.7). Catalysed by acylphosphatase: Sv326_0774.
* N-Succinyl-LL-2,6-diaminoheptanedioate <=> LL-2,6-Diaminoheptanedioate. N-Succinyl-LL-2,6-diaminoheptanedioate + H2O <=> Succinate + LL-2,6-Diaminoheptanedioate (R02734, EC 3.5.1.18). Catalysed by succinyl-diaminopimelate desuccinylase: Sv326_0070.
* 2-Carboxy-2,5-dihydro-5-oxofuran-2-acetate <=> 2-Oxo-2,3-dihydrofuran-5-acetate. 2-Carboxy-2,5-dihydro-5-oxofuran-2-acetate <=> 2-Oxo-2,3-dihydrofuran-5-acetate + CO2 (R03470, EC 4.1.1.44). Catalysed by 4-carboxymuconolactone decarboxylase: Sv326_0698.
* 2,4-Diamino-6-nitrotoluene <=> 2,4-Diamino-6-hydroxylaminotoluene (R08034, EC 1.2.7.1). Catalysed by pyruvate ferredoxin oxidoreductase alpha subunit: Sv326_0314; pyruvate ferredoxin oxidoreductase beta subunit: Sv326_0315; pyruvate ferredoxin oxidoreductase delta subunit: Sv326_0313; 2-oxoisovalerate/pyruvate ferredoxin oxidoreductase gamma subunit: Sv326_0312.

## Modules complete in this genome
* Pentose phosphate pathway, non-oxidative phase, fructose-6P => ribose-5P (M00007)
* Pentose phosphate pathway, archaea, fructose-6P => ribose-5P (M00580)
